One subsystem of Skeletal Muscle ['T3(81363)'] (ACabbia/tissueModels-distance), a genome-scale metabolic model of an organism or community that the file does not name: 4 reactions and 6 genes.
The model file names no subsystems; reactions are grouped by the subsystem or pathway that their identifiers have in BiGG, VMH, KEGG or MetaCyc, so a group may be only a fragment of its pathway.

1. glycine hydroxymethyltransferase, reversible, mitochondrial, EC 2.1.2.1
   L-serine + (6S)-5,6,7,8-tetrahydrofolate(2-) <=> glycine + water + (6R)-5,10-methylenetetrahydrofolate(2-)  (mitochondrion)
   Genes: HGNC:10850 or HGNC:10852

2. 5-aminolevulinate synthase, EC 2.3.1.37
   glycine + proton + succinyl-CoA(5-) => 5-aminolevulinic acid + carbon dioxide + coenzyme A(4-)  (mitochondrion)
   Genes: HGNC:396 or HGNC:397 or HGNC:4188

3. glycine oxidase, perixosomal, EC 1.4.3.19, 1.4.3.3
   glycine + water + dioxygen => glyoxylate + hydrogen peroxide + ammonium  (peroxisome)

4. serine-pyruvate aminotransferase (irreversible), peroxisomal, EC 2.6.1.51
   pyruvate + L-serine => L-alanine + 3-hydroxypyruvate  (peroxisome)
   Genes: HGNC:341

Subsystem: Glycine, serine and threonine metabolism